AGORA2 Clostridium ramosum VPI 0427 DSM 1402: Vitamin B2 metabolism
Organism: Clostridium ramosum VPI 0427 DSM 1402
5 reactions and 5 genes.

1. Ferroxidase (FERO), EC 1.16.3.1
   4 Fe2+ + 4 H+ + O2 => 4 Fe3+ + 2 H2O  (cytosol)
   Genes: 445974.6.peg.66
   MetaNetX MNXR2250

2. GTP diphosphokinase (GTPDPK), EC 2.7.6.5
   ATP + GTP => AMP + Guanosine 3-diphosphate 5-triphosphate + H+  (cytosol)
   Genes: 445974.6.peg.2289 or 445974.6.peg.734
   MetaNetX MNXR69192

3. Riboflavin Kinase (RBFK), EC 2.7.1.26
   ATP + Riboflavin => ADP + FMN + H+  (cytosol)
   Genes: 445974.6.2302_17_19.peg
   KEGG R00549; MetaNetX MNXR103429

4. FMN Adenylyltransferase (FMNAT), EC 2.7.7.2
   ATP + FMN + H+ => FAD + Diphosphate  (cytosol)
   Genes: 445974.6.2302_17_19.peg
   Rhea 17240; KEGG R00161; MetaNetX MNXR95501

5. FMN reductase (FMNRx2), EC 1.5.1.29
   FMN + H+ + NADPH => Reduced FMN + NADP+  (cytosol)
   Genes: 445974.6.peg.1088
   MetaNetX MNXR68997

Genes: 445974.6.peg.66, 445974.6.2302_17_19.peg, 445974.6.peg.1088, 445974.6.peg.2289, 445974.6.peg.734